MLST in Listeria innocua Clip11262
Subsystem of Listeria innocua Clip11262 SEED model (ModelSEED/ProjectNotebooks), a genome-scale metabolic model of Listeria innocua Clip11262. It holds 4 reactions and 4 genes.

- Phosphate + Acetyl-CoA + H+ <=> CoA + Acetylphosphate in the cytosol. Acetyl-CoA:orthophosphate acetyltransferase (EC 2.3.1.8), encoded by peg.2193.
- ATP + dGMP <=> ADP + dGDP in the cytosol. ATP:(d)GMP phosphotransferase (EC 2.7.4.8), encoded by peg.1928.
- ATP + GMP <=> ADP + GDP in the cytosol. ATP:(d)GMP phosphotransferase (EC 2.7.4.8), encoded by peg.1928.
- Glyceraldehyde3-phosphate <=> Glycerone-phosphate in the cytosol. D-Glyceraldehyde-3-phosphate ketol-isomerase (EC 5.3.1.1), encoded by (peg.2534) or (peg.362).